AGORA2 Staphylococcus aureus M0279: genome-scale metabolic model of Staphylococcus aureus M0279 (version 2.01)
AGORA2 reconstructs the metabolism of human-associated microbes: drafts from KBase/ModelSEED refined with the DEMETER pipeline (Heinken et al. 2023, PMID 36658342).

The model has 1398 reactions, 1168 metabolites and 821 genes. Metabolites by compartment: cytosol 1003, extracellular space 165.

Subsystems (reactions, genes):
- Transport, extracellular: 184, 143
- Exchange/demand reaction: 182, 112
- Glycerophospholipid metabolism: 160, 22
- Fatty acid synthesis: 124, 11
- Cell wall biosynthesis: 74, 32
- Nucleotide interconversion: 67, 30
- Valine, leucine, and isoleucine metabolism: 33, 26
- Glycolysis/gluconeogenesis: 33, 33
- Ubiquinone and other terpenoid-quinone biosynthesis: 24, 12
- Arginine and proline metabolism: 24, 25
- Folate metabolism: 24, 18
- Pyrimidine synthesis: 23, 14
- Pyruvate metabolism: 22, 26
- Glycine, serine, alanine, and threonine metabolism: 22, 23
- Citric acid cycle: 21, 21
- Pentose phosphate pathway: 20, 19
- Methionine and cysteine metabolism: 19, 21
- Peptide metabolism: 18, 3
- Histidine metabolism: 17, 16
- Vitamin B2 metabolism: 14, 13
- Aminosugar metabolism: 13, 16
- Reactions with no subsystem: 13, 19
- Thiamine metabolism: 12, 9
- Vitamin B12 metabolism: 11, 3
- CoA synthesis: 11, 10
- Purine synthesis: 11, 12
- Phenylalanine metabolism: 11, 11
- Purine catabolism: 10, 9
- Heme synthesis: 10, 10
- Pyrimidine catabolism: 10, 4
- NAD metabolism: 10, 8
- Galactose metabolism: 9, 6
- Tryptophan metabolism: 9, 14
- Fatty acid oxidation: 9, 8
- Lysine metabolism: 8, 8
- Alanine and aspartate metabolism: 8, 8
- Terpenoid backbone biosynthesis: 8, 5
- Drug metabolism: 7, 5
- Glutamate metabolism: 7, 8
- Glyoxylate and dicarboxylate metabolism: 7, 9
- Glutathione metabolism: 6, 4
- Urea cycle: 6, 6
- Cholesterol metabolism: 6, 5
- Fructose and mannose metabolism: 6, 6
- Propanoate metabolism: 5, 7
- Butanoate metabolism: 5, 5
- Squalene and cholesterol synthesis: 5, 5
- Starch and sucrose metabolism: 5, 3
- Unassigned: 5, 4
- Beta-alanine metabolism: 4, 3
- Nucleotide salvage pathway: 4, 4
- Biotin metabolism: 4, 5
- Pentose and glucuronate interconversions: 3, 3
- Naphthalene degradation: 3, 1
- Inositol phosphate metabolism: 3, 1
- Tyrosine metabolism: 3, 4
- ROS detoxification: 3, 8
- Polycyclic aromatic hydrocarbon degradation: 2, 1
- Vitamin B6 metabolism: 2, 3
- Aminobenzoate degradation: 2, 2
- Methane metabolism: 2, 2
- Oxidative phosphorylation: 2, 5
- tRNA Charging: 2, 2
- Nitrogen metabolism: 2, 1
- Sulfur metabolism: 2, 4
- Benzoate degradation: 1, 1
- Tetrahydrobiopterin metabolism: 1, 1
- Miscellaneous: 1, 0
- Selenoamino acid metabolism: 1, 1
- Biosynthesis of siderophore group nonribosomal peptides: 1, 1
- Lipoate metabolism: 1, 2
- Others: 1, 1